Nucleotide salvage pathway in Escherichia coli O5 K4 L H4 str ATCC 23502
Subsystem of AGORA2 Escherichia coli O5 K4 L H4 str ATCC 23502, a genome-scale metabolic model of Escherichia coli O5 K4 L H4 str ATCC 23502, version 2.01. It holds 4 reactions and 4 genes.

- Adenine + 5-Phospho-alpha-D-ribose 1-diphosphate => AMP + Diphosphate in the cytosol. Adenine Phosphoribosyltransferase (EC 2.4.2.7, 2.4.2.8), encoded by ECK4_RS14325. Rhea 16612; KEGG R00190; MetaNetX MNXR95482.
- Guanine + 5-Phospho-alpha-D-ribose 1-diphosphate => GMP + Diphosphate in the cytosol. Guanine Phosphoribosyltransferase (EC 2.4.2.22, 2.4.2.7, 2.4.2.8), encoded by ECK4_RS12180 or ECK4_RS00775. Rhea 25427; KEGG R01229; MetaNetX MNXR100409.
- Hypoxanthine + 5-Phospho-alpha-D-ribose 1-diphosphate => IMP + Diphosphate in the cytosol. Hypoxanthine Phosphoribosyltransferase (Hypoxanthine) (EC 2.4.2.8), encoded by ECK4_RS12180. Rhea 17976; KEGG R01132; MetaNetX MNXR100752.
- 5-Phospho-alpha-D-ribose 1-diphosphate + uracil => Diphosphate + UMP in the cytosol. uracil phosphoribosyltransferase (EC 2.4.2.9), encoded by unknown gene and ECK4_RS17830. KEGG R00966; MetaNetX MNXR105142.

Genes: ECK4_RS14325, ECK4_RS12180, ECK4_RS00775, ECK4_RS17830